# Folate transport and metabolism - Bifidobacterium catenulatum subsp. puerorum PV20-2
KEGG pathway bka04981
Organism: Bifidobacterium catenulatum subsp. puerorum PV20-2 (Prokaryotes > Bacteria > Actinomycetota > Bifidobacterium)
Derived from the reference map by orthology, which does not show that the pathway is active here.
Only part of this genome's gene assignments is listed here.
Class: Organismal Systems > Digestive system

Genes
* AH68_02185: thymidylate synthase [K00560; EC 2.1.1.45]
